Recon (CompBtBs/COBRAxy): Fatty acid oxidation (part 5 of 8)
Organism: an organism or community that the file does not name
954 reactions and 90 genes.

- 5 NAD+ + 5 CoA + Oxygen + 5 H2O + Stearidonoyl Coenzyme A => 5 H+ + 5 NADH + 5 Acetyl Coenzyme A + Octanoyl Coenzyme A (N-C8:0 Coenzyme A) + Hydrogen Peroxide in the peroxisome. Beta Oxidation of Long Chain Fatty Acid (EC 4.2.1.74), encoded by (G_51__46__1 and G_3295__46__1 and G_30__46__1) or (G_30__46__1 and G_51__46__1 and G_1962__46__1) or (G_51__46__1 and G_30__46__1 and G_1962__46__1) or (G_3295__46__1 and G_30__46__1 and G_51__46__1). _5 rounds of beta ox, 4 degrees loss of saturation -> only 1 fad oxidized to fadh2 - in peroxisome, no fad, 1ste set of beta-ox is by acyl-coa oxidase (passes electrons directly to o2 -> h2o2) peroxisomal (very long chain FA) c18:4,n-6 -> c8:0, 4 step FAO lumped for 2 rounds also includes EC 1.1.1.35, 1.1.1.211, 1.3.3.6, 4.2.1.17, 4.2.1.74 NJ
- NAD+ + CoA + Oxygen + H2O + Stearidonoyl Coenzyme A => H+ + NADH + Acetyl Coenzyme A + Hydrogen Peroxide + 4,7,10,13-Hexadecatetraenoyl Coenzyme A in the peroxisome. Fatty Acid Beta Oxidation (C18:4->C16:4), Peroxisomal, encoded by G_51__46__1 and G_1962__46__1 and G_3295__46__1 and G_30__46__1. PMID 20558530. peroxisoaml beta oxidation
- Oxygen + 4,7,10,13-Hexadecatetraenoyl Coenzyme A => Hydrogen Peroxide + 2,4,7,10,13-Hexadecapentaenoyl Coenzyme A in the peroxisome. Fatty Acid Beta Oxidation (C16:4->C16:5), Peroxisomal, encoded by G_51__46__1. PMID 18536048, 17458872. peroxisomal acyl coA oxidase reaction.
- H+ + NADPH + 2,4,7,10,13-Hexadecapentaenoyl Coenzyme A => NADP+ + 3,7,10,13-Hexadecatetraenoyl Coenzyme A in the peroxisome. Fatty Acid Beta Oxidation (C16:5->C16:4), Peroxisomal, encoded by G_26063__46__1. PMID 11514237. delta-2,4-dienoyl coA reductase reaction
- 3,7,10,13-Hexadecatetraenoyl Coenzyme A => 2,7,10,13-Hexadecatetraenoyl Coenzyme A in the peroxisome. Isomerization (C16:4), Peroxisomal, encoded by G_1962__46__1 or G_10455__46__1. PMID 2303409, 10419495. delta3-cis- delta2-trans isomerase; PNAS August 1, 1992 vol. 89 no. 15 6673-6677, FEBS LETTERS vol.215 no.2 228-232
- NAD+ + CoA + H2O + 2,7,10,13-Hexadecatetraenoyl Coenzyme A => H+ + NADH + Acetyl Coenzyme A + 5,8,11-Tetradecatrienoyl Coenzyme A in the peroxisome. Fatty Acid Beta Oxidation (C16:4->C14:3), Peroxisomal, encoded by G_1962__46__1 and G_3295__46__1 and G_30__46__1. PMID 7876265, 20558530. beta oxidation
- NAD+ + CoA + Oxygen + H2O + 5,8,11-Tetradecatrienoyl Coenzyme A => H+ + NADH + Acetyl Coenzyme A + Hydrogen Peroxide + 3,6,9-Dodecatrienoyl Coenzyme A in the peroxisome. Fatty Acid Beta Oxidation (C14:3->C12:3), Peroxisomal, encoded by G_51__46__1 and G_1962__46__1 and G_3295__46__1 and G_30__46__1. PMID 20558530. peroxisomal beta oxidation reaction.
- 3,6,9-Dodecatrienoyl Coenzyme A => 2,6,9-Dodecatrienoyl Coenzyme A in the peroxisome. Isomerization (C12:3), Peroxisomal, encoded by G_1962__46__1 or G_10455__46__1. PMID 2303409, 10419495. delta-3-cis-delta2-trans isomerase; PNAS August 1, 1992 vol. 89 no. 15 6673-6677, FEBS LETTERS vol.215 no.2 228-232
- NAD+ + CoA + H2O + 2,6,9-Dodecatrienoyl Coenzyme A => H+ + NADH + Acetyl Coenzyme A + 4,7-Decadienoyl Coenzyme A in the peroxisome. Fatty Acid Beta Oxidation (C12:3->C10:2), Peroxisomal, encoded by G_1962__46__1 and G_3295__46__1 and G_30__46__1. PMID 20558530, 20064629. beta oxidation
- Oxygen + 4,7-Decadienoyl Coenzyme A => Hydrogen Peroxide + 2,4,7-Decatrienoyl Coenzyme A in the peroxisome. Fatty Acid Beta Oxidation (C10:2->C10:3), Peroxisomal, encoded by G_51__46__1. PMID 18536048, 17458872. peroxisomal acyl coA oxidase reaction.
- H+ + NADPH + 2,4,7-Decatrienoyl Coenzyme A => NADP+ + 3,7-Decadienoyl Coenzyme A in the peroxisome. Fatty Acid Beta Oxidation (C10:3->C10:2), Peroxisomal, encoded by G_26063__46__1. PMID 11514237. 2,4-dienoyl coA reductase
- 3,7-Decadienoyl Coenzyme A => 2,7-Decadienoyl Coenzyme A in the peroxisome. Isomerization (C10:2), Peroxisomal, encoded by G_1962__46__1 or G_10455__46__1. PMID 2303409, 10419495. delta3-cis->delta 2-trans isomerase; PNAS August 1, 1992 vol. 89 no. 15 6673-6677, FEBS LETTERS vol.215 no.2 228-232
- NAD+ + CoA + H2O + 2,7-Decadienoyl Coenzyme A => H+ + NADH + Acetyl Coenzyme A + 5-Octenoyl Coenzyme A in the peroxisome. Fatty Acid Beta Oxidation (C10:2->C8:1), Peroxisomal, encoded by G_1962__46__1 and G_3295__46__1 and G_30__46__1. PMID 20558530. peroxisomal beta oxidation reaction.
- NAD+ + CoA + Oxygen + H2O + 5-Octenoyl Coenzyme A => H+ + NADH + Acetyl Coenzyme A + Hydrogen Peroxide + 3-Hexenoyl Coenzyme A in the peroxisome. Fatty Acid Beta Oxidation (C8:1->C6:1), Peroxisomal, encoded by G_51__46__1 and G_1962__46__1 and G_3295__46__1 and G_30__46__1. PMID 20558530. peroxisomal beta oxidation reaction.
- 3-Hexenoyl Coenzyme A => Trans-Hex-2-Enoyl Coenzyme A in the peroxisome. Isomerization (C6:1), Peroxisomal, encoded by G_1962__46__1 or G_10455__46__1. PMID 2303409, 10419495. delta3-cis->delta 2-trans isomerase; PNAS August 1, 1992 vol. 89 no. 15 6673-6677, FEBS LETTERS vol.215 no.2 228-232
- Oxygen + (4Z,7Z,10Z,13Z,16Z)-Docosapentaenoyl Coenzyme A => Hydrogen Peroxide + 2,4,7,10,13,16-Docosahexenoyl Coenzyme A in the peroxisome. Fatty Acid Beta Oxidation (C22:5->C22:6), Peroxisomal, encoded by G_51__46__1. PMID 18536048, 17458872. peroxisomal acyl coA oxidase reaction.
- H+ + NADPH + 2,4,7,10,13,16-Docosahexenoyl Coenzyme A => NADP+ + 3,7,10,13,16-Docosapentenoyl Coenzyme A in the peroxisome. Fatty Acid Beta Oxidation (C22:6->C22:5), Peroxisomal, encoded by G_26063__46__1. PMID 11514237. 2,4-dienoyl coA reductase
- 3,7,10,13,16-Docosapentenoyl Coenzyme A => 2,7,10,13,16-Docosapentenoyl Coenzyme A in the peroxisome. Isomerization (C22:5), Peroxisomal, encoded by G_1962__46__1 or G_10455__46__1. PMID 2303409, 10419495. delta3-cis->delta 2-trans isomerase; PNAS August 1, 1992 vol. 89 no. 15 6673-6677, FEBS LETTERS vol.215 no.2 228-232
- NAD+ + CoA + H2O + 2,7,10,13,16-Docosapentenoyl Coenzyme A => H+ + NADH + Acetyl Coenzyme A + 5,8,11,14-Eicosatetraenoyl Coenzyme A in the peroxisome. Fatty Acid Beta Oxidation (C22:5->C20:4), Peroxisomal, encoded by G_1962__46__1 and G_3295__46__1 and G_30__46__1. PMID 20064629. peroxisomal beta oxidation; journal of lipid research 1998 vol 39 pages 2161-2171
- Oxygen + 5,8,11,14-Eicosatetraenoyl Coenzyme A => Hydrogen Peroxide + 2,5,8,11,14-Eicosapentaenoyl Coenzyme A in the peroxisome. Fatty Acid Beta Oxidation (C20:4->C20:5), Peroxisomal, encoded by G_51__46__1. PMID 18536048, 17458872. peroxisomal acyl coA oxidase reaction.
- NAD+ + CoA + H2O + 2,5,8,11,14-Eicosapentaenoyl Coenzyme A => H+ + NADH + Acetyl Coenzyme A + 3,6,9,12-Octadecatetraenoyl Coenzyme A in the peroxisome. Fatty Acid Beta Oxidation (C20:5->C18:4), Peroxisomal, encoded by G_1962__46__1 and G_3295__46__1 and G_30__46__1. PMID 20064629. peroxisomal beta oxidation reaction; journal of lipid research 1998 vol 39 pages 2161-2171
- 3,6,9,12-Octadecatetraenoyl Coenzyme A => 2,6,9,12-Octadecatetraenoyl Coenzyme A in the peroxisome. Isomerization (C18:4), Peroxisomal, encoded by G_1962__46__1 or G_10455__46__1. PMID 2303409, 10419495. delta3-cis->delta 2-trans isomerase; PNAS August 1, 1992 vol. 89 no. 15 6673-6677, FEBS LETTERS vol.215 no.2 228-232
- NAD+ + CoA + H2O + 2,6,9,12-Octadecatetraenoyl Coenzyme A => H+ + NADH + Acetyl Coenzyme A + 4,7,10-Hexadecatrienoyl Coenzyme A in the peroxisome. Fatty Acid Beta Oxidation (C18:4->C16:3), Peroxisomal, encoded by G_1962__46__1 and G_3295__46__1 and G_30__46__1. PMID 20064629. peroxisomal beta oxidation reaction; journal of lipid research 1998 vol 39 pages 2161-2171
- Oxygen + 4,7,10-Hexadecatrienoyl Coenzyme A => Hydrogen Peroxide + 2,4,7,10-Hexadecatetraenoyl Coenzyme A in the peroxisome. Fatty Acid Beta Oxidation (C16:3->C16:4), Peroxisomal, encoded by G_51__46__1. PMID 18536048, 17458872. peroxisomal acyl coA oxidase reaction.
- H+ + NADPH + 2,4,7,10-Hexadecatetraenoyl Coenzyme A => NADP+ + 3,7,10-Hexadecatrienoyl Coenzyme A in the peroxisome. Fatty Acid Beta Oxidation (C16:4->C16:3), Peroxisomal, encoded by G_26063__46__1. PMID 11514237. 2,4-dienoyl coA reductase
- 3,7,10-Hexadecatrienoyl Coenzyme A => 2,7,10-Hexadecatrienoyl Coenzyme A in the peroxisome. Isomerization (C16:3), Peroxisomal, encoded by G_1962__46__1 or G_10455__46__1. PMID 2303409, 10419495. delta3-cis->delta 2-trans isomerase; PNAS August 1, 1992 vol. 89 no. 15 6673-6677, FEBS LETTERS vol.215 no.2 228-232
- NAD+ + CoA + H2O + 2,7,10-Hexadecatrienoyl Coenzyme A => H+ + NADH + Acetyl Coenzyme A + 5,8-Tetradecadienoyl Coenzyme A in the peroxisome. Fatty Acid Beta Oxidation (C16:3->C14:2), Peroxisomal, encoded by G_1962__46__1 and G_3295__46__1 and G_30__46__1. PMID 20558530. peroxisomal beta oxidation reaction
- NAD+ + CoA + Oxygen + H2O + 5,8-Tetradecadienoyl Coenzyme A => H+ + NADH + Acetyl Coenzyme A + Hydrogen Peroxide + 3,6-Dodecadienoyl Coenzyme A in the peroxisome. Fatty Acid Beta Oxidation (C14:2->C12:2), Peroxisomal, encoded by G_51__46__1 and G_1962__46__1 and G_3295__46__1 and G_30__46__1. PMID 20558530. peroxisomal beta oxidation reaction
- 3,6-Dodecadienoyl Coenzyme A => 2,6-Dodecadienoyl Coenzyme A in the peroxisome. Isomerization (C12:2), Peroxisomal, encoded by G_1962__46__1 or G_10455__46__1. PMID 2303409, 10419495. delta3-cis->delta 2-trans isomerase; PNAS August 1, 1992 vol. 89 no. 15 6673-6677, FEBS LETTERS vol.215 no.2 228-232
- NAD+ + CoA + H2O + 2,6-Dodecadienoyl Coenzyme A => H+ + NADH + Acetyl Coenzyme A + 4-Decenoyl Coenzyme A in the peroxisome. Fatty Acid Beta Oxidation (C12:2->C10:1), Peroxisomal, encoded by G_1962__46__1 and G_3295__46__1 and G_30__46__1. PMID 20558530. peroxisomal beta oxidation
- NAD+ + CoA + Oxygen + H2O + Tetracosa-6,9,12,15,18,21-All-Cis-Hexaenoyl Coenzyme A => H+ + NADH + Acetyl Coenzyme A + Hydrogen Peroxide + Cervonyl Coenzyme A in the peroxisome. Beta Oxidation of Long Chain Fatty Acid (EC 4.2.1.74), encoded by (G_3295__46__1 and G_30__46__1 and G_51__46__1) or (G_51__46__1 and G_3295__46__1 and G_30__46__1) or (G_30__46__1 and G_51__46__1 and G_1962__46__1) or (G_51__46__1 and G_30__46__1 and G_1962__46__1). peroxisomal (very long chain FA) - - in peroxisome, no fad, 1ste set of beta-ox is by acyl-coa oxidase (passes electrons directly to o2 -> h2o2) c24:6 -> c22:6 4 step FAO lumped also includes EC 1.1.1.35, 1.1.1.211, 1.3.3.6, 4.2.1.17, 4.2.1.74 NJ
- NAD+ + CoA + H2O + Cervonyl Coenzyme A => H+ + NADH + Acetyl Coenzyme A + Eicosa-5,8,11,14,17-All-Cis-Pentaenoyl Coenzyme A in the peroxisome. Beta Oxidation of Long Chain Fatty Acid (EC 4.2.1.74), encoded by (G_3295__46__1 and G_30__46__1 and G_51__46__1) or (G_51__46__1 and G_3295__46__1 and G_30__46__1) or (G_30__46__1 and G_51__46__1 and G_1962__46__1) or (G_51__46__1 and G_30__46__1 and G_1962__46__1). _1 round of beta-oxidation, loses degree of desat, so no fad - in peroxisome, no fad, 1ste set of beta-ox is by acyl-coa oxidase (passes electrons directly to o2 -> h2o2) peroxisomal (very long chain FA) c22:6,n-3 -> c20:5, n-3 4 step FAO lumped also includes EC 1.1.1.35, 1.1.1.211, 1.3.3.6, 4.2.1.17, 4.2.1.74 NJ
- NAD+ + CoA + Oxygen + H2O + Hexacosanoyl Coenzyme A => H+ + NADH + Acetyl Coenzyme A + Tetracosanoyl Coenzyme A + Hydrogen Peroxide in the peroxisome. Beta Oxidation of Long Chain Fatty Acid (EC 4.2.1.74), encoded by (G_3295__46__1 and G_30__46__1 and G_51__46__1) or (G_51__46__1 and G_30__46__1 and G_1962__46__1) or (G_51__46__1 and G_3295__46__1 and G_30__46__1) or (G_30__46__1 and G_51__46__1 and G_1962__46__1). peroxisomal (very long chain FA) - in peroxisome, no fad, 1ste set of beta-ox is by acyl-coa oxidase (passes electrons directly to o2 -> h2o2) c26:0 -> c24:0 4 step FAO lumped also includes EC 1.1.1.35, 1.1.1.211, 1.3.3.6, 4.2.1.17, 4.2.1.74 -> into pmtcoa NJ
- 2 NAD+ + 2 CoA + Tetracosanoyl Coenzyme A + 2 Oxygen + 2 H2O => 2 H+ + 2 NADH + 2 Acetyl Coenzyme A + 2 Hydrogen Peroxide + Arachidoyl Coenzyme A in the peroxisome. Beta Oxidation of Long Chain Fatty Acid (EC 4.2.1.74), encoded by (G_51__46__1 and G_3295__46__1 and G_30__46__1) or (G_30__46__1 and G_51__46__1 and G_1962__46__1) or (G_51__46__1 and G_30__46__1 and G_1962__46__1) or (G_3295__46__1 and G_30__46__1 and G_51__46__1). peroxisomal (very long chain FA) - in peroxisome, no fad, 1ste set of beta-ox is by acyl-coa oxidase (passes electrons directly to o2 -> h2o2) c24:0 -> c20:0 4 step FAO lumped for 2 rounds also includes EC 1.1.1.35, 1.1.1.211, 1.3.3.6, 4.2.1.17, 4.2.1.74 NJ
- NAD+ + CoA + Oxygen + H2O + Arachidoyl Coenzyme A => H+ + NADH + Acetyl Coenzyme A + Hydrogen Peroxide + Stearoyl Coenzyme A (N-C18:0 Coenzyme A) in the peroxisome. Beta Oxidation of Long Chain Fatty Acid (EC 4.2.1.74), encoded by (G_3295__46__1 and G_30__46__1 and G_51__46__1) or (G_51__46__1 and G_30__46__1 and G_1962__46__1) or (G_51__46__1 and G_3295__46__1 and G_30__46__1) or (G_30__46__1 and G_51__46__1 and G_1962__46__1). peroxisomal (very long chain FA) - in peroxisome, no fad, 1ste set of beta-ox is by acyl-coa oxidase (passes electrons directly to o2 -> h2o2) c20:0 -> c18:0 4 step FAO lumped also includes EC 1.1.1.35, 1.1.1.211, 1.3.3.6, 4.2.1.17, 4.2.1.74 NJ
- NAD+ + CoA + Oxygen + H2O + Stearoyl Coenzyme A (N-C18:0 Coenzyme A) => H+ + NADH + Acetyl Coenzyme A + Palmitoyl Coenzyme A (N-C16:0 Coenzyme A) + Hydrogen Peroxide in the peroxisome. Beta Oxidation of Long Chain Fatty Acid (EC 2.3.1.16), encoded by (G_51__46__1 and G_3295__46__1 and G_30__46__1) or (G_51__46__1 and G_30__46__1 and G_1962__46__1) or (G_30__46__1 and G_51__46__1 and G_1962__46__1) or (G_3295__46__1 and G_30__46__1 and G_51__46__1). - in peroxisome, no fad, 1ste set of beta-ox is by acyl-coa oxidase (passes electrons directly to o2 -> h2o2) NJ
- Palmitoyl Coenzyme A (N-C16:0 Coenzyme A) + Oxygen => Hydrogen Peroxide + Trans-Hexadec-2-Enoyl Coenzyme A in the peroxisome. Acyl Coenzyme A Oxidase (Hexadecanoyl Coenzyme A), Peroxisomal (EC 1.3.3.6), encoded by G_51__46__1 or G_51__46__1. PMID 7876265, 8159712.
- Trans-Hexadec-2-Enoyl Coenzyme A + H2O => 3S-Hydroxyhexadecanoyl Coenzyme A in the peroxisome. (S)-3-Hydroxyhexadecanoyl Coenzyme A Hydro-Lyase (EC 4.2.1.17), encoded by G_3030__46__1 and G_1962__46__1 and G_1892__46__1. PMID 8012501, 8188243.
- NAD+ + 3S-Hydroxyhexadecanoyl Coenzyme A => H+ + NADH + 3-Oxopalmitoyl Coenzyme A in the peroxisome. (S)-3-Hydroxyhexadecanoyl Coenzyme A:NAD+ Oxidoreductase (EC 1.1.1.35), encoded by G_3030__46__1 and G_1962__46__1 and G_3033__46__1. PMID 10231530, 10329704, 1550553, 1651711, 7150615, 8188243, 8687463, 9553139.
- CoA + 3-Oxopalmitoyl Coenzyme A => Acetyl Coenzyme A + Myristoyl Coenzyme A in the peroxisome. Acetyl Coenzyme A Acyltransferase (Tetradecanoyl Coenzyme A), Peroxisomal (EC 2.3.1.16), encoded by G_30__46__1. PMID 1679347.
- Myristoyl Coenzyme A + Oxygen => Hydrogen Peroxide + (2E)-Tetradecenoyl Coenzyme A in the peroxisome. Acyl-CoA Oxidase (EC 3.5.4.15), encoded by G_8310__46__1 or G_51__46__1. PMID 17603022, 6240978, 7876265.
- H2O + (2E)-Tetradecenoyl Coenzyme A => (S)-3-Hydroxytetradecanoyl Coenzyme A in the peroxisome. (S)-3-Hydroxytetradecanoyl Coenzyme A Hydro-Lyase (EC 4.2.1.17), encoded by G_3030__46__1 and G_1962__46__1 and G_1892__46__1. PMID 8012501, 8188243.
- NAD+ + (S)-3-Hydroxytetradecanoyl Coenzyme A => H+ + NADH + 3-Oxotetradecanoyl Coenzyme A in the peroxisome. (S)-3-Hydroxytetradecanoyl Coenzyme A:NAD+ Oxidoreductase (EC 1.1.1.35), encoded by G_3030__46__1 and G_1962__46__1 and G_3033__46__1. PMID 10231530, 10329704, 1550553, 1651711, 7150615, 8188243, 8687463, 9553139.
- CoA + 3-Oxotetradecanoyl Coenzyme A => Acetyl Coenzyme A + Lauroyl Coenzyme A in the peroxisome. Acetyl Coenzyme A C-Acetyltransferase (Dodecanoyl), Peroxisomal (EC 2.3.1.16), encoded by G_30__46__1. PMID 1679347.
- Lauroyl Coenzyme A + Oxygen => Hydrogen Peroxide + Trans-Dodec-2-Enoyl Coenzyme A in the peroxisome. Acyl-CoA Oxidase (EC 3.5.4.15), encoded by G_8310__46__1 or G_51__46__1. PMID 17603022, 6240978, 7876265.
- H2O + Trans-Dodec-2-Enoyl Coenzyme A => (S)-3-Hydroxydodecanoyl Coenzyme A in the peroxisome. (S)-3-Hydroxydodecanoyl Coenzyme A Hydro-Lyase (EC 4.2.1.17), encoded by G_3030__46__1 and G_1962__46__1 and G_1892__46__1. PMID 8012501, 8188243.
- NAD+ + (S)-3-Hydroxydodecanoyl Coenzyme A => H+ + NADH + 3-Oxododecanoyl Coenzyme A in the peroxisome. (S)-3-Hydroxydodecanoyl Coenzyme A:NAD+ Oxidoreductase (EC 1.1.1.35), encoded by G_3030__46__1 and G_1962__46__1 and G_3033__46__1. PMID 10231530, 10329704, 1550553, 1651711, 7150615, 8188243, 8687463, 9553139.
- CoA + 3-Oxododecanoyl Coenzyme A => Acetyl Coenzyme A + Decanoyl Coenzyme A (N-C10:0 Coenzyme A) in the peroxisome. Acetyl Coenzyme A C-Acyltransferase (Decanoyl Coenzyme A), Peroxisomal (EC 2.3.1.16), encoded by G_30__46__1. PMID 1679347.
- Decanoyl Coenzyme A (N-C10:0 Coenzyme A) + Oxygen => Hydrogen Peroxide + Trans-Dec-2-Enoyl Coenzyme A in the peroxisome. Acyl-CoA Oxidase (EC 2.4.1.25), encoded by G_8310__46__1 or G_51__46__1. PMID 17603022, 6240978, 7876265.
- NAD+ + CoA + Decanoyl Coenzyme A (N-C10:0 Coenzyme A) + Oxygen + H2O => H+ + NADH + Acetyl Coenzyme A + Octanoyl Coenzyme A (N-C8:0 Coenzyme A) + Hydrogen Peroxide in the peroxisome. Fatty Acid Beta Oxidation (C10->C8), Peroxisomal, encoded by G_51__46__1 and G_1962__46__1 and G_3295__46__1 and G_30__46__1. PMID 11411544. CPT1,CACT and CPT2 in mitochondria then tranports it to mitochondrial matrix where it is further oxidized HMDB01070
- NAD+ + CoA + H2O + Trans-Dodec-2-Enoyl Coenzyme A => H+ + NADH + Acetyl Coenzyme A + Decanoyl Coenzyme A (N-C10:0 Coenzyme A) in the peroxisome. Fatty Acid Beta Xoidation (C12:1->C10), Peroxisomal, encoded by G_1962__46__1 and G_3295__46__1 and G_30__46__1. PMID 10709653, 11296696, 11330072, 16766224.
- NAD+ + CoA + Lauroyl Coenzyme A + Oxygen + H2O => H+ + NADH + Acetyl Coenzyme A + Decanoyl Coenzyme A (N-C10:0 Coenzyme A) + Hydrogen Peroxide in the peroxisome. Fatty Acid Beta Oxidation (C12->C10), Peroxisomal, encoded by G_51__46__1 and G_1962__46__1 and G_3295__46__1 and G_30__46__1. PMID 11411544. after this stage,the activated fatty acid is transported to mitochondria,carnitine helps in the export HMDB06404
- NAD+ + CoA + Myristoyl Coenzyme A + Oxygen + H2O => H+ + NADH + Acetyl Coenzyme A + Lauroyl Coenzyme A + Hydrogen Peroxide in the peroxisome. Fatty Acid Beta Oxidation (C14->C12), Peroxisomal, encoded by G_51__46__1 and G_1962__46__1 and G_3295__46__1 and G_30__46__1. PMID 11411544. the peroxosomal enzymes i.e acyl coA oxidases are specific for C6 or C4 acyl coA.
- 4 NAD+ + 4 CoA + Palmitoyl Coenzyme A (N-C16:0 Coenzyme A) + 4 Oxygen + 4 H2O => 4 H+ + 4 NADH + 4 Acetyl Coenzyme A + Octanoyl Coenzyme A (N-C8:0 Coenzyme A) + 4 Hydrogen Peroxide in the peroxisome. Beta Oxidation of Long Chain Fatty Acid (EC 4.2.1.74), encoded by (G_51__46__1 and G_3295__46__1 and G_30__46__1) or (G_51__46__1 and G_30__46__1 and G_1962__46__1) or (G_30__46__1 and G_51__46__1 and G_1962__46__1) or (G_3295__46__1 and G_30__46__1 and G_51__46__1). _4 rounds of beta ox - in peroxisome, no fad, 1ste set of beta-ox is by acyl-coa oxidase (passes electrons directly to o2 -> h2o2) c16:0 -> c8:0, 4 step FAO lumped for 2 rounds also includes EC 1.1.1.35, 1.1.1.211, 1.3.3.6, 4.2.1.17, 4.2.1.74 NJ
- Palmitoyl Coenzyme A (N-C16:0 Coenzyme A) + H2O => H+ + CoA + Hexadecanoate (N-C16:0) in the peroxisome. Peroxisomal Acyl Coenzyme A Thioesterase (EC 3.1.2.2, 3.1.2.22), encoded by G_10965__46__1 or G_10005__46__1 or G_10005__46__1 or G_10005__46__1 or G_122970__46__1. PMID 10092594.
- Palmitoyl Coenzyme A (N-C16:0 Coenzyme A) + L-Carnitine <=> CoA + L-Palmitoylcarnitine in the peroxisome. Palmitoyl Coenzyme A:L-Carnitine O-Palmitoyltransferase (EC 2.3.1.21), encoded by G_1374__46__1 and G_1376__46__1. PMID 1735445, 1988962, 2355017, 6361812, 7892212.
- NAD+ + CoA + Palmitoyl Coenzyme A (N-C16:0 Coenzyme A) + Oxygen + H2O => H+ + NADH + Acetyl Coenzyme A + Myristoyl Coenzyme A + Hydrogen Peroxide in the peroxisome. Fatty Acid Beta Oxidation (C16->C14), Peroxisomal, encoded by G_51__46__1 and G_1962__46__1 and G_3295__46__1 and G_30__46__1. PMID 11411544, 7876265. sequential beta oxidation of palmitoyl coA upto the stage of either hexanoyl coA or butanoyl coA HMDB01521
- Oxygen + Stearoyl Coenzyme A (N-C18:0 Coenzyme A) => Hydrogen Peroxide + (2E)-Octadecenoyl Coenzyme A in the peroxisome. Acyl Coenzyme A Oxidase (EC 1.3.3.6), encoded by G_8310__46__1 or G_51__46__1.
- H2O + (2E)-Octadecenoyl Coenzyme A => 3-Hydroxyoctadecanoyl Coenzyme A in the peroxisome. Enoyl Coenzyme A Hydratase (EC 4.2.1.17), encoded by G_1962__46__1.
- NAD+ + 3-Hydroxyoctadecanoyl Coenzyme A => H+ + NADH + 3-Oxooctadecanoyl Coenzyme A in the peroxisome. 3-Hydroxyacyl Coenzyme A Dehydrogenase (EC 1.1.1.35, 1.1.1.211), encoded by G_1962__46__1 or G_3295__46__1.
- CoA + 3-Oxooctadecanoyl Coenzyme A => Acetyl Coenzyme A + Palmitoyl Coenzyme A (N-C16:0 Coenzyme A) in the peroxisome. Acetyl Coenzyme A Acyltransferase (Hexadecanoyl Coenzyme A), Peroxisomal (EC 2.3.1.16), encoded by G_30__46__1. PMID 1679347.
- Oxygen + Arachidoyl Coenzyme A => Hydrogen Peroxide + (2E)-Eicosenoyl Coenzyme A in the peroxisome. Acyl Coenzyme A Oxidase (EC 1.3.3.6), encoded by G_8310__46__1 or G_51__46__1.
- H2O + (2E)-Eicosenoyl Coenzyme A => 3-Hydroxyeicosanoyl Coenzyme A in the peroxisome. Enoyl Coenzyme A Hydratase (EC 4.2.1.17), encoded by G_1962__46__1.
- NAD+ + 3-Hydroxyeicosanoyl Coenzyme A => H+ + NADH + 3-Oxoeicosanoyl Coenzyme A in the peroxisome. 3-Hydroxyacyl Coenzyme A Dehydrogenase (EC 1.1.1.35, 1.1.1.211), encoded by G_1962__46__1 or G_3295__46__1.
- CoA + 3-Oxoeicosanoyl Coenzyme A => Acetyl Coenzyme A + Stearoyl Coenzyme A (N-C18:0 Coenzyme A) in the peroxisome. Acetyl Coenzyme A C-Acyltransferase (EC 2.3.1.16), encoded by G_30__46__1 or G_4645__46__1.
- NAD+ + CoA + Tetracosanoyl Coenzyme A + Oxygen + H2O => H+ + NADH + Acetyl Coenzyme A + Hydrogen Peroxide + Docosanoyl Coenzyme A in the peroxisome. Fatty Acid Beta Oxidation (C24->C22), Peroxisomal, encoded by G_51__46__1 and G_1962__46__1 and G_3295__46__1 and G_30__46__1. one cycle of beta oxidation.this occurs in peroxisomes.the peroxisomal multifunctional enzyme acts as a catalyst for the formation of ketoacyl intermediates PMCID:PMC1131640
- NAD+ + CoA + Oxygen + H2O + Docosanoyl Coenzyme A => H+ + NADH + Acetyl Coenzyme A + Hydrogen Peroxide + Arachidoyl Coenzyme A in the peroxisome. Fatty Acid Beta Oxidation (C22->C20), Peroxisomal, encoded by G_51__46__1 and G_1962__46__1 and G_3295__46__1 and G_30__46__1. PMID 11124748. one cycle of peroxisomal beta oxidation
- Oxygen + Docosanoyl Coenzyme A => Hydrogen Peroxide + (2E)-Docosenoyl Coenzyme A in the peroxisome. Acyl Coenzyme A Oxidase (EC 1.3.3.6), encoded by G_8310__46__1 or G_51__46__1.
- H2O + (2E)-Docosenoyl Coenzyme A => 3-Hydroxydocosanoyl Coenzyme A in the peroxisome. Enoyl Coenzyme A Hydratase (EC 4.2.1.17), encoded by G_1962__46__1.
- NAD+ + 3-Hydroxydocosanoyl Coenzyme A => H+ + NADH + 3-Oxodocosanoyl Coenzyme A in the peroxisome. 3-Hydroxyacyl Coenzyme A Dehydrogenase (EC 1.1.1.35, 1.1.1.211), encoded by G_1962__46__1 or G_3295__46__1.
- CoA + 3-Oxodocosanoyl Coenzyme A => Acetyl Coenzyme A + Arachidoyl Coenzyme A in the peroxisome. Acetyl Coenzyme A C-Acyltransferase (EC 2.3.1.16), encoded by G_30__46__1 or G_4645__46__1.
- Tetracosanoyl Coenzyme A + Oxygen => Hydrogen Peroxide + (2E)-Tetracosenoyl Coenzyme A in the peroxisome. Acyl Coenzyme A Oxidase (EC 1.3.3.6), encoded by G_8310__46__1 or G_51__46__1.
- H2O + (2E)-Tetracosenoyl Coenzyme A => 3-Hydroxytetracosanoyl Coenzyme A in the peroxisome. Enoyl Coenzyme A Hydratase (EC 4.2.1.17), encoded by G_1962__46__1.
- NAD+ + 3-Hydroxytetracosanoyl Coenzyme A => H+ + NADH + 3-Oxotetracosanoyl Coenzyme A in the peroxisome. 3-Hydroxyacyl Coenzyme A Dehydrogenase (EC 1.1.1.35, 1.1.1.211), encoded by G_1962__46__1 or G_3295__46__1.
- CoA + 3-Oxotetracosanoyl Coenzyme A => Acetyl Coenzyme A + Docosanoyl Coenzyme A in the peroxisome. Acetyl Coenzyme A C-Acyltransferase (EC 2.3.1.16), encoded by G_30__46__1 or G_4645__46__1.
- H2O + Formyl Coenzyme A => H+ + CoA + Formate in the cytosol. Formyl Coenzyme A Hydrolase (EC 3.1.2.10), no gene assigned. PMID 11341778, 11591435. Note - formcoa formula is uncharged - the correct is FACOAH2 w/ forcoa NJ
- NAD+ + Formate => NADH + CO2 in the cytosol. Formate Dehydrogenase (EC 1.2.1.2), encoded by G_10840__46__1.
- Cholesterol + Phosphatidylcholine => 1-Acyl-Sn-Glycero-3-Phosphocholine + Cholesterol Ester in the extracellular space. Lecithin-Cholesterol Acyltransferase (EC 2.3.1.43), encoded by G_3931__46__1. PMID 11435418, 11966470.
- H2O + Diglyceride => H+ + Monoacylglycerol 2 + R Total in the extracellular space. Lipase, Extracellular (EC 3.1.1.3), encoded by G_3990__46__1. PMID 14630921. carbonyl and extra H accounted for in R group NJ
- H2O + Monoacylglycerol 2 => H+ + R Total + Glycerol in the extracellular space. Lipase, Extracellular (EC 3.1.1.23), encoded by G_3990__46__1. PMID 14630921.
- H+ + CoA + Arachidonate => H2O + Arachidonoyl Coenzyme A in the peroxisome. Palmitoyl Coenzyme A Hydrolase (EC 3.1.2.22), encoded by G_11332__46__1 or G_10965__46__1 or G_5538__46__1 or G_122970__46__1 or G_641371__46__1 or G_9374__46__1. PMID 10092594, 6151837.
- ATP + CoA + Hexadecanoate (N-C16:0) => AMP + Diphosphate + Palmitoyl Coenzyme A (N-C16:0 Coenzyme A) in the endoplasmic reticulum. Palmitate:Coa Ligase (AMP-Forming) (EC 6.2.1.3), encoded by G_2182__46__1 or G_2181__46__1 or G_81616__46__1 or G_11001__46__1 or G_2180__46__1 or G_23305__46__1 or G_51703__46__1. PMID 8584017.
- L-Carnitine + Palmitoyl Coenzyme A (N-C16:0 Coenzyme A) <=> CoA + L-Palmitoylcarnitine in the endoplasmic reticulum. Palmitoyl Coenzyme A:L-Carnitine O-Palmitoyltransferase (EC 2.3.1.21), encoded by G_1374__46__1 and G_1376__46__1. PMID 1735445, 1988962, 2355017, 6361812, 7892212.
- CoA + Malonyl-Carnitin => H+ + L-Carnitine + Malonyl Coenzyme A in the peroxisome. Palmitoyl Coenzyme A:L-Carnitine O-Palmitoyltransferase (EC 2.3.1.21), encoded by G_1374__46__1 and G_1376__46__1. PMID 1735445, 1988962, 2355017, 6361812, 7892212.
- L-Carnitine + 4,8 Dimethylnonanoyl Coenzyme A <=> CoA + 4,8-Dimethylnonanoyl Carnitine in the peroxisome. Carnitine Dimethyl Nonanoyl Transferase, Revsible, Peroxisomal (EC 2.3.1.7), encoded by G_54677__46__1 or G_1384__46__1. PMID 15464416, 7829107.
- L-Carnitine + Propanoyl Coenzyme A <=> CoA + O-Propanoylcarnitine in the peroxisome. Carnitine O-Aceyltransferase, Peroxisomal (EC 2.3.1.7), encoded by G_1384__46__1. PMID 7654220, 7829107.
- O-Propanoylcarnitine [peroxisome] => O-Propanoylcarnitine [cytosol]. Transport into the Cytosol from Peroxisome (Carnitine), no gene assigned. PMID 7654220.
- O-Propanoylcarnitine [cytosol] <=> O-Propanoylcarnitine [mitochondrion]. Transport into the Mitochondria from Cytosol (Carnitine), encoded by G_788__46__1. PMID 7654220.
- Propanoyl Coenzyme A + L-Carnitine <=> CoA + O-Propanoylcarnitine in the cytosol. Production of Propionylcarnitine, encoded by G_1374__46__1 or G_1375__46__1 or G_126129__46__1. PMID 20056909. PMCID: PMC2914534
- L-Carnitine + Linoleic Coenzyme A => CoA + Linoleyl Carnitine in the peroxisome. Palmitoyl Coenzyme A:L-Carnitine O-Palmitoyltransferase (EC 2.3.1.21), encoded by G_1374__46__1 and G_1376__46__1. PMID 1735445, 1988962, 2355017, 6361812, 7892212.
- L-Carnitine + Adipoyl Coenzyme A <=> CoA + Adipoyl Carnitine in the peroxisome. Production of Adipoyl Carnitine, encoded by G_54677__46__1. PMID 15060085, 20560540. alternatively peroxisomal carnitine O-octanoyltransferase may convert adipoyl coa into adipoyl carnitine and excreted out. Thioesterases and CRAT/CROT show same substrate specificty and similar Vmax and Km values, however author suggested there is no competition as they are expressed differentially in different tissues Westin M, Hunt M, Alexson S. (2008). Cellular and Molecular Life Sciences 65: 982-90,
- Adipoyl Carnitine [peroxisome] <=> Adipoyl Carnitine [cytosol]. Transport of Adipoyl Carnitine into Cytosol, encoded by G_788__46__1. acyl carnitines transported by CACT Westin M, Hunt M, Alexson S. (2008). Cellular and Molecular Life Sciences 65: 982-90. doi:10.1006/mgme.2000.3055,doi:10.1006/bbrc.1999.1340,biochimica et biophysica acta 1546 (2001) 21-43
- L-Carnitine + Adipoyl Coenzyme A <=> CoA + Adipoyl Carnitine in the cytosol. Production of Adipoylcarnitine, encoded by G_1374__46__1 or G_1375__46__1 or G_126129__46__1.
- Adipoyl Carnitine [cytosol] => Adipoyl Carnitine [extracellular space]. Transport of Adipoyl Carnitine into the Extra Cellular Fluid, no gene assigned. elevated in HMG coA lyase deficiency; Jones LL, McDonald DA, Borum PR. (2010). Progress in Lipid Research 49: 61-75
- L-Carnitine + Dodecanedioyl Coenzyme A <=> CoA + Dodecanedioyl Carnitine in the peroxisome. Production of Dodecanedioyl Carnitine, encoded by G_54677__46__1. PMID 15060085, 20560540. alternatively peroxisomal carnitine O-octanoyltransferase may convert adipoyl coa into adipoyl carnitine and excreted out. Thioesterases and CRAT/CROT show same substrate specificty and similar Vmax and Km values, however author suggested there is no competition as they are expressed differentially in different tissues Westin M, Hunt M, Alexson S. (2008). Cellular and Molecular Life Sciences 65: 982-90,
- Dodecanedioyl Carnitine [peroxisome] <=> Dodecanedioyl Carnitine [cytosol]. Transport of Dodecanedioyl Carnitine into Cytosol, encoded by G_788__46__1. acyl carnitines transported by CACT Westin M, Hunt M, Alexson S. (2008). Cellular and Molecular Life Sciences 65: 982-90. doi:10.1006/mgme.2000.3055,doi:10.1006/bbrc.1999.1340,biochimica et biophysica acta 1546 (2001) 21-43
- Dodecanedioyl Carnitine [cytosol] => Dodecanedioyl Carnitine [extracellular space]. Excretion of Dodecanedioyl Carnitine, no gene assigned. elevated in urine in C-12 dicarboxylic aciduria; Korman SH, Waterham HR, Gutman A, Jakobs C, Wanders RJA. (2005). Molecular Genetics and Metabolism 86: 337-44
- L-Carnitine + Dodecanedioyl Coenzyme A <=> CoA + Dodecanedioyl Carnitine in the cytosol. Formation of Dodecanedioyl Carnitine, encoded by G_1374__46__1 or G_1375__46__1 or G_126129__46__1. elevated in urine in C-12 dicarboxylic aciduria; Korman SH, Waterham HR, Gutman A, Jakobs C, Wanders RJA. (2005). Molecular Genetics and Metabolism 86: 337-43
- L-Carnitine + Sebacoyl Coenzyme A <=> CoA + Sebacoyl Carnitine in the peroxisome. Production of Sebacoyl Carnitine, encoded by G_54677__46__1. PMID 15060085, 20560540. alternatively peroxisomal carnitine O-octanoyltransferase may convert adipoyl coa into adipoyl carnitine and excreted out. Thioesterases and CRAT/CROT show same substrate specificty and similar Vmax and Km values, however author suggested there is no competition as they are expressed differentially in different tissues Westin M, Hunt M, Alexson S. (2008). Cellular and Molecular Life Sciences 65: 982-90,
- L-Carnitine + Suberyl Coenzyme A <=> CoA + Suberyl Carnitine in the peroxisome. Production of Suberyl Carnitine, encoded by G_54677__46__1. PMID 15060085, 20560540. alternatively peroxisomal carnitine O-octanoyltransferase may convert adipoyl coa into adipoyl carnitine and excreted out. Thioesterases and CRAT/CROT show same substrate specificty and similar Vmax and Km values, however author suggested there is no competition as they are expressed differentially in different tissues Westin M, Hunt M, Alexson S. (2008). Cellular and Molecular Life Sciences 65: 982-90,
- Suberyl Carnitine [peroxisome] <=> Suberyl Carnitine [cytosol]. Transport of Suberyl Carnitine into Cytosol, encoded by G_788__46__1. acyl carnitines transported by CACT Westin M, Hunt M, Alexson S. (2008). Cellular and Molecular Life Sciences 65: 982-90. doi:10.1006/mgme.2000.3055,doi:10.1006/bbrc.1999.1340,biochimica et biophysica acta 1546 (2001) 21-43
- L-Carnitine + Suberyl Coenzyme A <=> CoA + Suberyl Carnitine in the cytosol. Production of Suberylcarnitine, encoded by G_1374__46__1 or G_1375__46__1 or G_126129__46__1.
- Suberyl Carnitine [cytosol] => Suberyl Carnitine [extracellular space]. Transport of Suberyl Carnitine into the Extra Cellular Space, no gene assigned. PMID 6959231. elevated urinary levels in dicarboxylic aciduria
- L-Carnitine + Succinyl Coenzyme A <=> CoA + Succinyl Carnitine in the peroxisome. Production of Succinyl Carnitine, encoded by G_54677__46__1. PMID 15060085, 20560540. alternatively peroxisomal carnitine O-octanoyltransferase may convert adipoyl coa into adipoyl carnitine and excreted out. Thioesterases and CRAT/CROT show same substrate specificty and similar Vmax and Km values, however author suggested there is no competition as they are expressed differentially in different tissues Westin M, Hunt M, Alexson S. (2008). Cellular and Molecular Life Sciences 65: 982-90,
- Succinyl Carnitine [peroxisome] <=> Succinyl Carnitine [cytosol]. Transport of Succinyl Carnitine into Cytosol, encoded by G_788__46__1. acyl carnitines transported by CACT Westin M, Hunt M, Alexson S. (2008). Cellular and Molecular Life Sciences 65: 982-90. doi:10.1006/mgme.2000.3055,doi:10.1006/bbrc.1999.1340,biochimica et biophysica acta 1546 (2001) 21-43
- Succinyl Carnitine [cytosol] => Succinyl Carnitine [extracellular space]. Transport of Succinyl Carnitine into the Extra Cellular Space, no gene assigned. biomarker in methyl malonyl coA mutase deficiency; Vianey-Saban C, Guffon N, Delolne F, Guibaud P, Mathieu M, Divry P. (1997). Journal of Inherited Metabolic Disease 20: 411-4
- L-Carnitine + Succinyl Coenzyme A <=> CoA + Succinyl Carnitine in the cytosol. Succ->C4Dcc, encoded by G_1374__46__1 or G_1375__46__1 or G_126129__46__1. PMID 15060085.
- H+ + Malonyl Coenzyme A => Acetyl Coenzyme A + CO2 in the peroxisome. Malonyl Coenzyme A Decarboxylase Peroxisomal (EC 4.1.1.9), encoded by G_23417__46__1. PMID 12123667, 12955715. TDV (9/14/2004) NJ added peroxismal and cytoplasmic reactions
- H2O + Leukotriene C4 <=> L-Glutamate + Leukotriene D4 in the cytosol. (5-Glutamyl)-Peptide:Amino-Acid 5-Glutamyltransferase Arachidonic Acid Metabolism (EC 2.3.2.2), encoded by G_2687__46__1 or G_2678__46__1 or G_92086__46__1 or G_728441__46__1 or G_102724197__46__1 or G_2686__46__1 or G_124975__46__1 or ((G_2687__46__1 or G_2678__46__1 or G_92086__46__1 or G_728441__46__1 or G_102724197__46__1 or G_2686__46__1 or G_124975__46__1) and G_91227__46__1). PMID 1968061.
- NAD+ + 3S-Hydroxyhexadecanoyl Coenzyme A => H+ + NADH + 3-Oxopalmitoyl Coenzyme A in the mitochondrion. (S)-3-Hydroxyhexadecanoyl Coenzyme A:NAD+ Oxidoreductase (EC 1.1.1.35), encoded by G_3030__46__1 and G_1962__46__1 and G_3033__46__1. PMID 10231530, 10329704, 1550553, 1651711, 7150615, 8188243, 8687463, 9553139.
- CoA + 3-Oxopalmitoyl Coenzyme A => Acetyl Coenzyme A + Myristoyl Coenzyme A in the mitochondrion. Myristoyl Coenzyme A:Acetylcoa C-Myristoyltransferase (EC 2.3.1.16), encoded by (G_10449__46__1 and G_3032__46__1) or (G_3032__46__1 and G_30__46__1). PMID 10706581, 1121274, 1679347, 3194209, 6378901, 8241273.
- ATP + CoA + Hexadecenoate (N-C16:1) => AMP + Diphosphate + Trans-Hexadec-2-Enoyl Coenzyme A in the endoplasmic reticulum. Long-Chain-Fatty-Acid---Coa Ligase (EC 6.2.1.3), encoded by G_2182__46__1 or G_2181__46__1 or G_81616__46__1 or G_11001__46__1 or G_2180__46__1 or G_23305__46__1 or G_51703__46__1. PMID 8584017.